# Mismatch repair - Pantoea sp. SOD02
KEGG pathway panz03430
Organism: Pantoea sp. SOD02 (Prokaryotes > Bacteria > Enterobacteria > Pantoea)
Projected from a reference pathway through KEGG orthologs, so not all of it need apply to this organism.
Only part of this genome's gene assignments is listed here.
Class: Genetic Information Processing > Replication and repair

Genes
sbcB (NR302_12050): exodeoxyribonuclease I [K01141; EC 3.1.11.1]
ligA (NR302_13600): DNA ligase (NAD+) [K01972; EC 6.5.1.2]
ligB (NR302_19285): DNA ligase (NAD+) [K01972; EC 6.5.1.2]
dnaE (NR302_04115): DNA polymerase III subunit alpha [K02337; EC 2.7.7.7]
dnaN (NR302_00010): DNA polymerase III subunit beta [K02338; EC 2.7.7.7]
holA (NR302_05630): DNA polymerase III subunit delta [K02340; EC 2.7.7.7]
holB (NR302_07705): DNA polymerase III subunit delta' [K02341; EC 2.7.7.7]
dnaQ (NR302_04260): DNA polymerase III subunit epsilon [K02342; EC 2.7.7.7]
dnaX (NR302_05225): DNA polymerase III subunit gamma/tau [K02343; EC 2.7.7.7]
ssb1 (NR302_01640): single-strand DNA-binding protein [K03111]
mutS (NR302_14850): DNA mismatch repair protein MutS [K03555]
mutL (NR302_17265): DNA mismatch repair protein MutL [K03572]
mutH (NR302_15200): DNA mismatch repair protein MutH [K03573]
xseA (NR302_14035): exodeoxyribonuclease VII large subunit [K03601; EC 3.1.11.6]
xseB (NR302_04955): exodeoxyribonuclease VII small subunit [K03602; EC 3.1.11.6]
dam (NR302_17965): DNA adenine methylase [K06223; EC 2.1.1.72]
recJ (NR302_15355): single-stranded-DNA-specific exonuclease [K07462; EC 3.1.-.-]
exoX (NR302_10850): exodeoxyribonuclease X [K10857; EC 3.1.11.-]
